Arginine and proline metabolism in Sinorhizobium meliloti 1021
Subsystem of Sinorhizobium_meliloti_1021_SEED_model (Unsaif/metabolic_modelling_advancements), a genome-scale metabolic model of Sinorhizobium meliloti 1021. It holds 31 reactions and 34 genes.
The model file names no subsystems; reactions are grouped by the subsystem or pathway that their identifiers have in BiGG, VMH, KEGG or MetaCyc, so a group may be only a fragment of its pathway.

- H+ + L-Arginine → CO2 + Agmatine in the cytosol_0. L-Arginine carboxy-lyase (EC 4.1.1.19), encoded by sma0682 or smc02983.
- H2O + Agmatine → Putrescine + Urea in the cytosol_0. Agmatine amidinohydrolase (EC 3.5.3.11), encoded by smc01967 or smc01802.
- ATP + L-Glutamate + Putrescine ⇌ Phosphate + ADP + H+ + gamma-L-Glutamylputrescine in the cytosol_0. glutamate putrescine ligase (EC 6.3.1.11), encoded by smc01973.
- H2O + O2 + gamma-L-Glutamylputrescine ⇌ NH3 + H2O2 + gamma-glutamyl-gamma-butyraldehyde in the cytosol_0. gamma-glutamylputrescine oxidoreductase (EC 1.4.3.-, 1.4.3.M3), encoded by smc01972.
- H2O + NAD + gamma-glutamyl-gamma-butyraldehyde ⇌ NADH + 2 H+ + gamma-Glutamyl-GABA in the cytosol_0. gamma-glutamyl-gamma-aminobutyraldehyde dehydrogenase (EC 1.2.1.-), encoded by smc01971.
- 2-Oxoglutarate + N-Acetylornithine ⇌ 2-Acetamido-5-oxopentanoate + L-Glutamate in the cytosol_0. N2-Acetyl-L-ornithine:2-oxoglutarate aminotransferase (EC 2.6.1.11), encoded by smc02138 or smc02413.
- H+ + ATP + L-Glutamate ⇌ L-Glutamyl 5-phosphate + ADP in the cytosol_0. ATP:L-glutamate 5-phosphotransferase (EC 2.7.2.11), encoded by smc03252 or smc03776.
- L-Glutamyl 5-phosphate + NADPH → L-Glutamate5-semialdehyde + NADP + Phosphate in the cytosol_0. L-Glutamate-5-semialdehyde:NADP+ 5-oxidoreductase (phosphorylationg) (EC 1.2.1.41), encoded by smc03777.
- L-Glutamate5-semialdehyde + H2O + NAD → 2 H+ + NADH + L-Glutamate in the cytosol_0. L-Glutamate 5-semialdehyde:NAD+ oxidoreductase (EC 1.5.1.12), encoded by smc02181.
- L-Glutamate + Acetyl-CoA → H+ + N-Acetyl-L-glutamate + CoA in the cytosol_0. Acetyl-CoA:L-glutamate N-acetyltransferase (EC 2.3.1.1), encoded by smc02450.
- L-Glutamate + N-Acetylornithine ⇌ Ornithine + N-Acetyl-L-glutamate in the cytosol_0. N2-Acetyl-L-ornithine:L-glutamate N-acetyltransferase (EC 2.3.1.35), encoded by smc02450.
- H+ + Ornithine → Putrescine + CO2 in the cytosol_0. L-Ornithine carboxy-lyase (EC 4.1.1.17), encoded by sma0680 or sma0682 or smc02983.
- Ornithine → H+ + NH3 + L-Proline in the cytosol_0. L-Ornithine ammonia-lyase(cyclizing) (EC 4.3.1.12), encoded by smb21494.
- L-Proline + NAD ⇌ H+ + NADH + 1-Pyrroline-5-carboxylate in the cytosol_0. L-Proline:NAD+ 5-oxidoreductase (EC 1.5.1.2), encoded by smb20003 or smc02677.
- FAD + L-Proline ⇌ FADH2 + 1-Pyrroline-5-carboxylate in the cytosol_0. Proline dehydrogenase (EC 1.5.99.8), encoded by smc02181.
- NADP + L-Proline ⇌ H+ + 1-Pyrroline-5-carboxylate + NADPH in the cytosol_0. L-Proline:NADP+ 5-oxidoreductase (EC 1.5.1.2), encoded by smb20003 or smc02677.
- NADP + L-Proline ⇌ NADPH + H+ + 1-Pyrroline-2-carboxylate in the cytosol_0. L-proline:NADP+ 2-oxidoreductase (EC 1.5.1.1), encoded by smb20261.
- O2 + D-Proline ⇌ H2O2 + 1-Pyrroline-2-carboxylate in the cytosol_0. D-Proline:oxygen oxidoreductase (deaminating) (EC 1.4.3.3), encoded by smb20267.
- Ornithine + Carbamoylphosphate → 2 H+ + Phosphate + Citrulline in the cytosol_0. Carbamoyl-phosphate:L-ornithine carbamoyltransferase (EC 2.1.3.3), encoded by sma0695 or smc02137.
- H2O + N-Acetylornithine ⇌ Ornithine + Acetate in the cytosol_0. N2-Acetyl-L-ornithine amidohydrolase (EC 3.5.1.14), encoded by sma1836.
- H+ + ATP + N-Acetyl-L-glutamate ⇌ n-acetylglutamyl-phosphate + ADP in the cytosol_0. ATP:N-acetyl-L-glutamate 5-phosphotransferase (EC 2.7.2.8), encoded by smc01726.
- n-acetylglutamyl-phosphate + NADPH → NADP + 2-Acetamido-5-oxopentanoate + Phosphate in the cytosol_0. N-Acetyl-L-glutamate-5-semialdehyde:NADP+ 5-oxidoreductase (EC 1.2.1.38), encoded by smc01801.
- L-Glutamate5-semialdehyde → H+ + H2O + 1-Pyrroline-5-carboxylate in the cytosol_0. L-glutamate 5-semialdehyde dehydratase (spontaneous), spontaneous (no gene).
- H2O + L-Arginine → NH3 + Citrulline in the cytosol_0. L-Arginine iminohydrolase (EC 3.5.3.6), encoded by sma0693 or sma1670.
- 4-Aminobutanal + NADP + H2O → 2 H+ + GABA + NADPH in the cytosol_0. 4-Aminobutyraldehyde:NAD+ oxidoreductase (EC 1.2.1.3), encoded by sma0796 or sma0220.
- H2O + L-Arginine → Urea + Ornithine in the cytosol_0. L-Arginine amidinohydrolase (EC 3.5.3.1), encoded by smc03091 or sma1711.
- trans-4-Hydroxy-L-proline ⇌ cis-4-Hydroxy-D-proline in the cytosol_0. trans-4-Hydroxy-L-proline 2-epimerase (EC 5.1.1.8), encoded by smb20268.
- O2 + cis-4-Hydroxy-D-proline ⇌ H2O2 + 1-Pyrroline-4-hydroxy-2-carboxylate in the cytosol_0. cis-4-Hydroxy-D-proline:oxygen oxidoreductase (deaminating) (EC 1.4.3.3), encoded by smb20267.
- H+ + 1-Pyrroline-4-hydroxy-2-carboxylate + H2O → 2,5-Dioxopentanoate + NH3 in the cytosol_0. 1-Pyrroline-4-hydroxy-2-carboxylate aminohydrolase (decyclizing) (EC 3.5.4.22), encoded by smb20259.
- 4-Aminobutanal + H2O + NAD → 2 H+ + NADH + GABA in the cytosol_0. 4-aminobutanal:NAD+ 1-oxidoreductase (EC 1.2.1.3), encoded by smc01656 or (sma0796 or sma0220).
- FAD + trans-4-Hydroxy-L-proline ⇌ 3-Hydroxy-L-1-pyrroline-5-carboxylate + FADH2 in the cytosol_0. trans-4-Hydroxy-L-proline:NAD+ oxidoreductase (EC 1.5.99.8), encoded by smc02181.